1262888.0 (lanl/friendlyNets): Peptidoglycan biosynthesis
Organism: Eubacterium sp. CAG:274
6 reactions and 4 genes.
The model file names no subsystems; reactions are grouped by the subsystem or pathway that their identifiers have in BiGG, VMH, KEGG or MetaCyc, so a group may be only a fragment of its pathway.

1. Undecaprenyl-diphosphate phosphohydrolase (rxn03901_c0), EC 3.6.1.27
   H2O + Bactoprenyl diphosphate => Phosphate + 2 H+ + Undecaprenylphosphate  (cytosol)
   Genes: CDC21560.1

2. UDPMurAc(oyl-L-Ala-D-gamma-Glu-L-Lys-D-Ala-D-Ala):undecaprenyl-phosphate phospho-N-acetylmuramoyl-pentapeptide-transferase (rxn03903_c0), EC 2.7.8.13
   Undecaprenylphosphate + UDPMurAc(oyl-L-Ala-D-gamma-Glu-L-Lys-D-Ala-D-Ala) <=> MurAc(oyl-L-Ala-D-gamma-Glu-L-Lys-D-Ala-D-Ala)-diphospho- undecaprenol + UMP  (cytosol)
   Genes: CDC19881.1

3. UDP-N-acetylmuramoyl-L-alanyl-gamma-D-glutamyl-meso-2,6-diaminopimeloyl-D-alanyl-D-alanine:undecaprenyl-phosphate phospho-N-acetylmuramoyl-pentapeptide-transferase (rxn03904_c0), EC 2.7.8.13
   UDP-N-acetylmuramoyl-L-alanyl-D-glutamyl-6-carboxy-L-lysyl-D-alanyl- D-alanine + Undecaprenylphosphate <=> UMP + Undecaprenyl-diphospho-N-acetylmuramoyl-L-alanyl-D-glutamyl-meso-2-6-diaminopimeloyl-D-alanyl-D-alanine  (cytosol)
   Genes: CDC19881.1

4. UDP-N-acetyl-D-glucosamine:undecaprenyl-diphospho-N-acetylmuramoyl-L-alanyl-gamma-D-glutamyl-meso-2,6-diaminopimeloyl-D-alanyl-D-alanine 4-beta-N-acetylglucosaminlytransferase (rxn03408_c0), EC 2.4.1.227
   UDP-N-acetylglucosamine + Undecaprenyl-diphospho-N-acetylmuramoyl-L-alanyl-D-glutamyl-meso-2-6-diaminopimeloyl-D-alanyl-D-alanine <=> Undecaprenyl-diphospho-N-acetylmuramoyl--N-acetylglucosamine-L-ala-D-glu-meso-2-6-diaminopimeloyl-D-ala-D-ala + UDP  (cytosol)
   Genes: CDC19653.1

5. UDP-N-acetyl-D-glucosamine:N-acetyl-alpha-D-muramyl(oyl-L-Ala-gamma-D-Glu-L-Lys-D-Ala-D-Ala)-diphosphoundecaprenol 4-beta-N-acetylglucosaminlytransferase (rxn03933_c0), EC 2.4.1.227
   UDP-N-acetylglucosamine + MurAc(oyl-L-Ala-D-gamma-Glu-L-Lys-D-Ala-D-Ala)-diphospho- undecaprenol <=> UDP + Undecaprenyl-diphospho-N-acetylmuramoyl-(N-acetylglucosamine)-L-alanyl-gamma-D-glutamyl-L-lysyl-D-alanyl-D-alanine  (cytosol)
   Genes: CDC19653.1

6. Undecaprenyl-diphospho-N-acetylmuramoyl-(N-acetylglucosamine)-L-alanyl-gamma-D-glutamyl-L-lysyl-D-alanyl-D-alanine:ammonia ligase (ADP-forming) (rxn03407_c0), EC 6.3.5.-
   Undecaprenyl-diphospho-N-acetylmuramoyl-(N-acetylglucosamine)-L-alanyl-gamma-D-glutamyl-L-lysyl-D-alanyl-D-alanine + ATP + NH3 => Undecaprenyl-diphospho-N-acetylmuramoyl-(N-acetylglucosamine)-L-alanyl-D-isoglutaminyl-L-lysyl-D-alanyl-D-alanine + ADP + Phosphate + H+  (cytosol)
   Genes: CDC20543.1

Genes: CDC19653.1, CDC19881.1, CDC20543.1, CDC21560.1